LNT-DEGRADATION in an organism or community that the file does not name
Subsystem of filtered-Reactions.tbl (DriesClose/Validation-PaRMMoSaHN), a genome-scale metabolic model of an organism or community that the file does not name. It holds 6 reactions and 2 genes.

- H2O [cytosol] + ATP [cytosol] + LACT [extracellular space] => Phosphate [cytosol] + H+ [cytosol] + ADP [cytosol] + LACT [cytosol]. ATP phosphohydrolase (disaccharide-importing) (EC 3.6.3.18), encoded by KDHFCO_02320.
- H2O [cytosol] + ATP [cytosol] + Amylotriose [extracellular space] => Phosphate [cytosol] + H+ [cytosol] + ADP [cytosol] + Amylotriose [cytosol]. ATP phosphohydrolase (disaccharide-importing) (EC 3.6.3.18, 7.5.2.2), encoded by KDHFCO_02320.
- H2O [cytosol] + ATP [cytosol] + Maltoheptaose [extracellular space] => Phosphate [cytosol] + H+ [cytosol] + ADP [cytosol] + Maltoheptaose [cytosol]. ATP phosphohydrolase (disaccharide-importing) (EC 3.6.3.18), encoded by KDHFCO_02320.
- H2O [cytosol] + ATP [cytosol] + TRHL [extracellular space] => Phosphate [cytosol] + H+ [cytosol] + ADP [cytosol] + TRHL [cytosol]. ATP phosphohydrolase (disaccharide-importing) (EC 3.6.3.18), encoded by KDHFCO_02320 or KDHFCO_06960.
- H2O [cytosol] + ATP [cytosol] + Stachyose [extracellular space] => Phosphate [cytosol] + H+ [cytosol] + ADP [cytosol] + Stachyose [cytosol]. ATP phosphohydrolase (disaccharide-importing) (EC 3.6.3.18), encoded by KDHFCO_02320.
- H2O [cytosol] + ATP [cytosol] + Lacto-N-biose [extracellular space] => Phosphate [cytosol] + H+ [cytosol] + ADP [cytosol] + Lacto-N-biose [cytosol]. Lacto-N-biose ABC transporter (EC 3.6.3.18, 7.5.2.2), encoded by KDHFCO_02320.

Genes: KDHFCO_02320, KDHFCO_06960